Lysine biosynthesis in Campylobacter hyointestinalis subsp hyointestinalis LMG 9260
Subsystem of EMBL GEMs Campylobacter hyointestinalis subsp hyointestinalis LMG 9260, a genome-scale metabolic model of Campylobacter hyointestinalis subsp hyointestinalis LMG 9260. It holds 3 reactions and 2 genes.
The model file names no subsystems; reactions are grouped by the subsystem or pathway that their identifiers have in BiGG, VMH, KEGG or MetaCyc, so a group may be only a fragment of its pathway.

1. L-2,3,4,5-tetrahydrodipicolinate N2-acetyltransferase (THPAT), EC 2.3.1.89
   Acetyl-CoA + H2O + 2,3,4,5-Tetrahydrodipicolinate -> CoA + N-Acetyl-L-2-amino-6-oxopimelate  (cytosol)
   Genes: WP_064019569.1

2. E N-acetyl-L,L-diaminopimelate aminotransferase (ADAPAT), EC 2.6.1.-
   L-Glutamate + N-Acetyl-L-2-amino-6-oxopimelate <-> 2-Oxoglutarate + N6-Acetyl-LL-2,6-diaminoheptanedioate  (cytosol)
   Genes: WP_059427049.1

3. N-acetyl-L,L-diaminopimelate deacetylase (DAPDA), EC 3.5.1.47
   H2O + N6-Acetyl-LL-2,6-diaminoheptanedioate <-> LL-2,6-Diaminoheptanedioate + Acetate  (cytosol)